Biosynthesis of 12-, 14- and 16-membered macrolides in [Clostridium] methylpentosum (metagenomic species pangenome msp_0150c)
Subsystem of Gut microbiome atlas model msp_0150c, a genome-scale metabolic model of [Clostridium] methylpentosum (metagenomic species pangenome msp_0150c). It holds 4 reactions.
The model file names no subsystems; reactions are grouped by the subsystem or pathway that their identifiers have in BiGG, VMH, KEGG or MetaCyc, so a group may be only a fragment of its pathway.

- S-Adenosyl-L-methionine + Avermectin B2a aglycone <-> S-Adenosyl-homocysteine + H+ + Avermectin A2a aglycone in the cytosol. rxn04337 (EC 2.1.1.-), no gene assigned.
- S-Adenosyl-L-methionine + Avermectin B1a aglycone <-> S-Adenosyl-homocysteine + H+ + Avermectin A1a aglycone in the cytosol. rxn04338 (EC 2.1.1.-), no gene assigned.
- S-Adenosyl-L-methionine + Avermectin B2b aglycone <-> S-Adenosyl-homocysteine + H+ + Avermectin A2b aglycone in the cytosol. rxn04339 (EC 2.1.1.-), no gene assigned.
- S-Adenosyl-L-methionine + Avermectin B1b aglycone <-> S-Adenosyl-homocysteine + H+ + Avermectin A1b aglycone in the cytosol. rxn04340 (EC 2.1.1.-), no gene assigned.